# Biosynthesis of nucleotide sugars - Enterobacter pseudoroggenkampii
KEGG pathway epu01250
Organism: Enterobacter pseudoroggenkampii (Prokaryotes > Bacteria > Enterobacteria > Enterobacter)
Derived from the reference map by orthology, which does not show that the pathway is active here.
Class: Pathway map

UDP-MurNAc biosynthesis, Fru-6P => UDP-MurNAc (module M00995, complete in this genome):
1. D-Fructose 6-phosphate => D-Glucosamine 6-phosphate. L-Glutamine + D-Fructose 6-phosphate <=> L-Glutamate + D-Glucosamine 6-phosphate (R00768, EC 2.6.1.16). Catalysed by glutamine---fructose-6-phosphate transaminase (isomerizing): glmS (QVH39_23115).
2. D-Glucosamine 6-phosphate => alpha-D-Glucosamine 1-phosphate. alpha-D-Glucosamine 1-phosphate <=> D-Glucosamine 6-phosphate (R02060, EC 5.4.2.10). Catalysed by phosphoglucosamine mutase: glmM (QVH39_20515).
3. alpha-D-Glucosamine 1-phosphate => N-Acetyl-alpha-D-glucosamine 1-phosphate. Acetyl-CoA + alpha-D-Glucosamine 1-phosphate <=> CoA + N-Acetyl-alpha-D-glucosamine 1-phosphate (R05332, EC 2.3.1.157). Catalysed by bifunctional UDP-N-acetylglucosamine pyrophosphorylase / glucosamine-1-phosphate N-acetyltransferase: glmU (QVH39_23110).
4. N-Acetyl-alpha-D-glucosamine 1-phosphate => UDP-N-acetyl-alpha-D-glucosamine. UTP + N-Acetyl-alpha-D-glucosamine 1-phosphate <=> Diphosphate + UDP-N-acetyl-alpha-D-glucosamine (R00416, EC 2.7.7.23). Catalysed by bifunctional UDP-N-acetylglucosamine pyrophosphorylase / glucosamine-1-phosphate N-acetyltransferase: glmU.
5. UDP-N-acetyl-alpha-D-glucosamine => UDP-N-acetyl-3-(1-carboxyvinyl)-D-glucosamine. Phosphoenolpyruvate + UDP-N-acetyl-alpha-D-glucosamine <=> UDP-N-acetyl-3-(1-carboxyvinyl)-D-glucosamine + Orthophosphate (R00660, EC 2.5.1.7). Catalysed by UDP-N-acetylglucosamine 1-carboxyvinyltransferase: murA (QVH39_20590).
6. UDP-N-acetyl-3-(1-carboxyvinyl)-D-glucosamine => UDP-N-acetylmuramate. UDP-N-acetylmuramate + NAD+ <=> UDP-N-acetyl-3-(1-carboxyvinyl)-D-glucosamine + NADH + H+ (R03191, EC 1.3.1.98). Catalysed by UDP-N-acetylmuramate dehydrogenase: murB (QVH39_22080). Alternatively: UDP-N-acetylmuramate + NADP+ <=> UDP-N-acetyl-3-(1-carboxyvinyl)-D-glucosamine + NADPH + H+ (R03192, EC 1.3.1.98). Catalysed by UDP-N-acetylmuramate dehydrogenase: murB.

ADP-LDmanHep biosynthesis, sedoheptulose-7P => ADP-LDmanHep (module M00064, complete in this genome):
1. Sedoheptulose 7-phosphate <=> D-glycero-beta-D-manno-Heptose 7-phosphate (R05645, EC 5.3.1.28). Catalysed by D-sedoheptulose 7-phosphate isomerase: lpcA (QVH39_04265).
2. D-glycero-beta-D-manno-Heptose 7-phosphate => D-glycero-beta-D-manno-Heptose 1,7-bisphosphate. ATP + D-glycero-beta-D-manno-Heptose 7-phosphate <=> ADP + D-glycero-beta-D-manno-Heptose 1,7-bisphosphate (R05646, EC 2.7.1.167). Catalysed by D-beta-D-heptose 7-phosphate kinase / D-beta-D-heptose 1-phosphate adenosyltransferase: hldE (QVH39_19735).
3. D-glycero-beta-D-manno-Heptose 1,7-bisphosphate => D-glycero-beta-D-manno-Heptose 1-phosphate. D-glycero-beta-D-manno-Heptose 1,7-bisphosphate + H2O <=> D-glycero-beta-D-manno-Heptose 1-phosphate + Orthophosphate (R05647, EC 3.1.3.82). Catalysed by D-glycero-D-manno-heptose 1,7-bisphosphate phosphatase: gmhB (QVH39_04130).
4. D-glycero-beta-D-manno-Heptose 1-phosphate => ADP-D-glycero-beta-D-manno-heptose. ATP + D-glycero-beta-D-manno-Heptose 1-phosphate <=> Diphosphate + ADP-D-glycero-beta-D-manno-heptose (R05644, EC 2.7.7.70). Catalysed by D-beta-D-heptose 7-phosphate kinase / D-beta-D-heptose 1-phosphate adenosyltransferase: hldE.
5. ADP-D-glycero-beta-D-manno-heptose <=> ADP-L-glycero-beta-D-manno-heptose (R05176, EC 5.1.3.20). Catalysed by ADP-L-glycero-D-manno-heptose 6-epimerase: rfaD (QVH39_00555).

CMP-KDO biosynthesis, ribulose-5P => CMP-KDO (module M00063, complete in this genome):
1. D-Ribulose 5-phosphate => D-Arabinose 5-phosphate. D-Arabinose 5-phosphate <=> D-Ribulose 5-phosphate (R01530, EC 5.3.1.13). Catalysed by arabinose-5-phosphate isomerase: kdsD (QVH39_20630).
2. D-Arabinose 5-phosphate => 3-Deoxy-D-manno-octulosonate 8-phosphate. 3-Deoxy-D-manno-octulosonate 8-phosphate + Orthophosphate <=> Phosphoenolpyruvate + D-Arabinose 5-phosphate + H2O (R03254, EC 2.5.1.55). Catalysed by 2-dehydro-3-deoxyphosphooctonate aldolase (KDO 8-P synthase): kdsA (QVH39_13435).
3. 3-Deoxy-D-manno-octulosonate 8-phosphate => 3-Deoxy-D-manno-octulosonate. 3-Deoxy-D-manno-octulosonate 8-phosphate + H2O <=> 3-Deoxy-D-manno-octulosonate + Orthophosphate (R03350, EC 3.1.3.45). Catalysed by 3-deoxy-D-manno-octulosonate 8-phosphate phosphatase (KDO 8-P phosphatase): kdsC (QVH39_20635).
4. 3-Deoxy-D-manno-octulosonate => CMP-3-deoxy-D-manno-octulosonate. CTP + 3-Deoxy-D-manno-octulosonate <=> Diphosphate + CMP-3-deoxy-D-manno-octulosonate (R03351, EC 2.7.7.38). Catalysed by 3-deoxy-manno-octulosonate cytidylyltransferase (CMP-KDO synthetase): kdsB (QVH39_07540).

Und-P-alpha-L-Ara4N biosynthesis, UDP-Glc => UDP-L-Ara4FN => Und-P-alpha-L-Ara4N (module M00761, complete in this genome):
1. UDP-glucose => UDP-glucuronate. UDP-glucose + H2O + 2 NAD+ <=> UDP-glucuronate + 2 NADH + 2 H+ (R00286, EC 1.1.1.22). Catalysed by UDPglucose 6-dehydrogenase: ugd (QVH39_15165).
2. UDP-glucuronate => UDP-L-Ara4O. UDP-glucuronate + NAD+ <=> UDP-L-Ara4O + CO2 + NADH + H+ (R07658, EC 1.1.1.305). Catalysed by UDP-4-amino-4-deoxy-L-arabinose formyltransferase / UDP-glucuronic acid dehydrogenase (UDP-4-keto-hexauronic acid decarboxylating): arnA (QVH39_21825).
3. UDP-L-Ara4O => UDP-L-Ara4N. UDP-L-Ara4O + L-Glutamate <=> UDP-L-Ara4N + 2-Oxoglutarate (R07659, EC 2.6.1.87). Catalysed by UDP-4-amino-4-deoxy-L-arabinose-oxoglutarate aminotransferase: arnB (QVH39_21835).
4. UDP-L-Ara4N => UDP-L-Ara4FN. 10-Formyltetrahydrofolate + UDP-L-Ara4N <=> Tetrahydrofolate + UDP-L-Ara4FN (R07660, EC 2.1.2.13). Catalysed by UDP-4-amino-4-deoxy-L-arabinose formyltransferase / UDP-glucuronic acid dehydrogenase (UDP-4-keto-hexauronic acid decarboxylating): arnA.
5. UDP-L-Ara4FN => Undecaprenyl phosphate alpha-L-Ara4FN. UDP-L-Ara4FN + di-trans,poly-cis-Undecaprenyl phosphate <=> Undecaprenyl phosphate alpha-L-Ara4FN + UDP (R07661, EC 2.4.2.53). Catalysed by undecaprenyl-phosphate 4-deoxy-4-formamido-L-arabinose transferase: arnC (QVH39_21830).
6. Undecaprenyl phosphate alpha-L-Ara4FN => Undecaprenyl phosphate alpha-L-Ara4N. Undecaprenyl phosphate alpha-L-Ara4FN + H2O <=> Undecaprenyl phosphate alpha-L-Ara4N + Formate (R07662, EC 3.5.1.-). Catalysed by undecaprenyl phosphate-alpha-L-ara4FN deformylase: arnD (QVH39_21820).

dTDP-D-Fuc4NAc biosynthesis, Glc-1P => dTDP-D-Fuc4NAc (module M01025, complete in this genome):
1. D-Glucose 1-phosphate => dTDP-glucose. dTTP + D-Glucose 1-phosphate <=> Diphosphate + dTDP-glucose (R02328, EC 2.7.7.24). Catalysed by glucose-1-phosphate thymidylyltransferase: rfbA (QVH39_15220).
2. dTDP-glucose => dTDP-4-oxo-6-deoxy-D-glucose. dTDP-glucose <=> dTDP-4-oxo-6-deoxy-D-glucose + H2O (R06513, EC 4.2.1.46). Catalysed by dTDP-glucose 4,6-dehydratase: rfbB (QVH39_15225).
3. dTDP-4-oxo-6-deoxy-D-glucose => dTDP-4-amino-4,6-dideoxy-D-galactose. dTDP-4-amino-4,6-dideoxy-D-galactose + 2-Oxoglutarate <=> dTDP-4-oxo-6-deoxy-D-glucose + L-Glutamate (R04438, EC 2.6.1.59). Catalysed by dTDP-4-amino-4,6-dideoxygalactose transaminase: rffA (QVH39_22380).
4. dTDP-4-amino-4,6-dideoxy-D-galactose => dTDP-4-acetamido-4,6-dideoxy-alpha-D-galactose. Acetyl-CoA + dTDP-4-amino-4,6-dideoxy-D-galactose <=> CoA + dTDP-4-acetamido-4,6-dideoxy-alpha-D-galactose (R10142, EC 2.3.1.210). Catalysed by dTDP-4-amino-4,6-dideoxy-D-galactose acyltransferase: rffC (QVH39_22385).

UDP-Glc biosynthesis, Glc => UDP-Glc (module M00549, complete in this genome):
1. alpha-D-Glucose => alpha-D-Glucose 6-phosphate. ATP + alpha-D-Glucose <=> ADP + alpha-D-Glucose 6-phosphate (R01786, EC 2.7.1.2). Catalysed by glucokinase: glk (QVH39_16570).
2. alpha-D-Glucose 6-phosphate => D-Glucose 1-phosphate. D-Glucose 1-phosphate <=> alpha-D-Glucose 6-phosphate (R00959, EC 5.4.2.2). Catalysed by phosphoglucomutase: pgm (QVH39_06240).
3. D-Glucose 1-phosphate => UDP-glucose. UTP + D-Glucose 1-phosphate <=> Diphosphate + UDP-glucose (R00289, EC 2.7.7.9). Catalysed by UTP--glucose-1-phosphate uridylyltransferase: galU (QVH39_13280), galF (QVH39_15230).

GDP-Man biosynthesis, Fru-6P => GDP-Man (module M01000, complete in this genome):
1. D-Fructose 6-phosphate <=> D-Mannose 6-phosphate. D-Mannose 6-phosphate <=> D-Fructose 6-phosphate (R00772, EC 5.3.1.8). Catalysed by mannose-6-phosphate isomerase: manA (QVH39_09965), manA (QVH39_11635).
2. D-Mannose 6-phosphate <=> D-Mannose 1-phosphate (R01818, EC 5.4.2.8). Catalysed by phosphomannomutase: cpsG (QVH39_15265).
3. D-Mannose 1-phosphate => GDP-mannose. GTP + D-Mannose 1-phosphate <=> Diphosphate + GDP-mannose (R00885, EC 2.7.7.13). Catalysed by mannose-1-phosphate guanylyltransferase: cpsB (QVH39_15270).

UDP-Gal biosynthesis, Gal => UDP-Gal (module M00554, complete in this genome):
1. alpha-D-Galactose => alpha-D-Galactose 1-phosphate. ATP + alpha-D-Galactose <=> ADP + alpha-D-Galactose 1-phosphate (R01092, EC 2.7.1.6). Catalysed by galactokinase: galK (QVH39_06485).
2. alpha-D-Galactose 1-phosphate => UDP-alpha-D-galactose. UDP-glucose + alpha-D-Galactose 1-phosphate <=> D-Glucose 1-phosphate + UDP-alpha-D-galactose (R00955, EC 2.7.7.12). Catalysed by UDPglucose--hexose-1-phosphate uridylyltransferase: galT (QVH39_06490).

GDP-L-Fuc biosynthesis, GDP-Man => GDP-L-Fuc (module M01016, complete in this genome):
1. GDP-mannose => GDP-4-dehydro-6-deoxy-D-mannose. GDP-mannose <=> GDP-4-dehydro-6-deoxy-D-mannose + H2O (R00888, EC 4.2.1.47). Catalysed by GDPmannose 4,6-dehydratase: gmd (QVH39_15290).
2. GDP-4-dehydro-6-deoxy-D-mannose => GDP-L-fucose. GDP-L-fucose + NADP+ <=> GDP-4-dehydro-6-deoxy-D-mannose + NADPH + H+ (R05692, EC 1.1.1.271). Catalysed by GDP-L-fucose synthase: QVH39_15285.

UDP-ManNAcA biosynthesis, UDP-GlcNAc => UDP-ManNAcA (module M01014, complete in this genome):
1. UDP-N-acetyl-alpha-D-glucosamine <=> UDP-N-acetyl-D-mannosamine (R00420, EC 5.1.3.14). Catalysed by UDP-N-acetylglucosamine 2-epimerase (non-hydrolysing): wecB (QVH39_22395).
2. UDP-N-acetyl-D-mannosamine => UDP-N-acetyl-D-mannosaminouronate. UDP-N-acetyl-D-mannosamine + 2 NAD+ + H2O <=> UDP-N-acetyl-D-mannosaminouronate + 2 NADH + 2 H+ (R03317, EC 1.1.1.336). Catalysed by UDP-N-acetyl-D-mannosaminuronic acid dehydrogenase: wecC (QVH39_22390).

GDP-DDmanHep biosynthesis, sedoheptulose-7P => GDP-DDmanHep (module M01028, partly present):
1. Sedoheptulose 7-phosphate <=> D-glycero-alpha-D-manno-Heptose 7-phosphate (R09769, EC 5.3.1.28). Catalysed by D-sedoheptulose 7-phosphate isomerase: lpcA.
2. D-glycero-alpha-D-manno-Heptose 7-phosphate => D-glycero-alpha-D-manno-Heptose 1,7-bisphosphate. Reaction R09770. No gene is listed for this step.
3. D-glycero-alpha-D-manno-Heptose 1,7-bisphosphate => D-glycero-alpha-D-manno-Heptose 1-phosphate. D-glycero-alpha-D-manno-Heptose 1,7-bisphosphate + H2O <=> D-glycero-alpha-D-manno-Heptose 1-phosphate + Orthophosphate (R09771, EC 3.1.3.83). Catalysed by D-glycero-D-manno-heptose 1,7-bisphosphate phosphatase: gmhB.
4. D-glycero-alpha-D-manno-Heptose 1-phosphate => GDP-D-glycero-alpha-D-manno-heptose. Reaction R09772. No gene is listed for this step.

Further reactions:
  1,6-Anhydro-N-acetyl-beta-muramate => N-Acetylmuramic acid 6-phosphate. ATP + 1,6-Anhydro-N-acetyl-beta-muramate + H2O <=> ADP + N-Acetylmuramic acid 6-phosphate (R12755, EC 2.7.1.170). Catalysed by anhydro-N-acetylmuramic acid kinase: anmK (QVH39_09835).
  N-Acetyl-D-glucosamine => N-Acetyl-D-glucosamine 6-phosphate. ATP + N-Acetyl-D-glucosamine <=> ADP + N-Acetyl-D-glucosamine 6-phosphate (R01201, EC 2.7.1.59). Catalysed by N-acetylglucosamine kinase: nagK (QVH39_08870).
  UDP-glucuronate <=> UDP-D-galacturonate (R01385, EC 5.1.3.6). Catalysed by UDP-glucuronate 4-epimerase: QVH39_15155.
  UDP-glucose <=> UDP-alpha-D-galactose (R00291, EC 5.1.3.2). Catalysed by UDP-glucose 4-epimerase: galE (QVH39_06495).
  D-Glucose 1-phosphate => ADP-glucose. ATP + D-Glucose 1-phosphate <=> Diphosphate + ADP-glucose (R00948, EC 2.7.7.27). Catalysed by glucose-1-phosphate adenylyltransferase: glgC (QVH39_21660).
  alpha-D-Glucose 6-phosphate <=> D-Fructose 6-phosphate (R13199, EC 5.3.1.9). Catalysed by glucose-6-phosphate isomerase: pgi (QVH39_01245).
  D-Fructose => D-Fructose 6-phosphate. ATP + D-Fructose <=> ADP + D-Fructose 6-phosphate (R00760, EC 2.7.1.4). Catalysed by fructokinase: mak (QVH39_04645), QVH39_11675, QVH39_12040.

Modules complete in this genome:
  CMP-KDO biosynthesis, ribulose-5P => CMP-KDO (M00063)
  ADP-LDmanHep biosynthesis, sedoheptulose-7P => ADP-LDmanHep (M00064)
  UDP-Glc biosynthesis, Glc => UDP-Glc (M00549)
  Und-P-alpha-L-Ara4N biosynthesis, UDP-Glc => UDP-L-Ara4FN => Und-P-alpha-L-Ara4N (M00761)
  UDP-Gal biosynthesis, Gal => UDP-Gal (M00554)
  UDP-GlcNAc biosynthesis, prokaryotes, Fru-6P => UDP-GlcNAc (M00909)
  UDP-MurNAc biosynthesis, Fru-6P => UDP-MurNAc (M00995)
  GDP-L-Fuc biosynthesis, GDP-Man => GDP-L-Fuc (M01016)
  UDP-GlcA/GalA biosynthesis, UDP-Glc => UDP-GlcA => UDP-GalA (M00999)
  UDP-ManNAcA biosynthesis, UDP-GlcNAc => UDP-ManNAcA (M01014)
  dTDP-D-Fuc4NAc biosynthesis, Glc-1P => dTDP-D-Fuc4NAc (M01025)
  GDP-Man biosynthesis, Fru-6P => GDP-Man (M01000)
